One subsystem of EMBL GEMs Clostridium senegalense JC122 type strain JC122, a genome-scale metabolic model of Clostridium senegalense JC122 type strain JC122: 5 reactions and 5 genes.
The model file names no subsystems; reactions are grouped by the subsystem or pathway that their identifiers have in BiGG, VMH, KEGG or MetaCyc, so a group may be only a fragment of its pathway.

1. DCMP deaminase, EC 3.5.4.12
   DCMP + H+ + H2O <-> DUMP + Ammonium  (cytosol)
   Genes: WP_010293796.1

2. Nucleoside-triphosphatase (UTP), EC 3.6.1.5
   H2O + UTP -> H+ + Phosphate + UDP  (cytosol)
   Genes: WP_081496206.1

3. Pyrimidine-nucleoside phosphorylase (cytosine), EC 2.4.2.2
   Cytosine + Alpha-D-Ribose 1-phosphate -> Cytidine + Phosphate  (cytosol)
   Genes: WP_010292241.1

4. ITP:cytidine 5'-phosphotransferase, EC 2.7.1.48
   Cytidine + ITP -> CMP + H+ + IDP  (cytosol)
   Genes: WP_010292891.1

5. Uridine kinase (ITP:Uridine), EC 2.7.1.48
   ITP + Uridine -> H+ + IDP + UMP  (cytosol)
   Genes: WP_010292891.1 or WP_081496307.1

Subsystem: Pyrimidine metabolism